# Cardiolipin Biosynthesis CL(i-12:0/i-21:0/a-15:0/18:2(9Z,11Z)) (SMP0054007, PW054915)

Organism: Homo sapiens
Category: Disease

## Steps
1. NADH + Dihydroxyacetone phosphate + Hydrogen Ion => NAD + Glycerol 3-phosphate; catalysed by Glycerol-3-phosphate dehydrogenase [NAD(+)], cytoplasmic (GPD1)
2. Isododecanoyl-CoA + Glycerol 3-phosphate => Coenzyme A + LPA(i-12:0/0:0); catalysed by Glycerol-3-phosphate acyltransferase 1, mitochondrial (GPAM)
3. LPA(i-12:0/0:0) + Isoheneicosanoyl-CoA => Coenzyme A + PA(i-12:0/i-21:0); catalysed by 1-acyl-sn-glycerol-3-phosphate acyltransferase epsilon (AGPAT5)
4. Cytidine triphosphate + PA(i-12:0/i-21:0) => CDP-DG(i-12:0/i-21:0) + Pyrophosphate; catalysed by Phosphatidate cytidylyltransferase 2 (CDS2); EC 2.7.7.41
5. CDP-DG(i-12:0/i-21:0) + Glycerol 3-phosphate => Cytidine monophosphate + PGP(i-12:0/i-21:0); catalysed by CDP-diacylglycerol--glycerol-3-phosphate 3-phosphatidyltransferase, mitochondrial (PGS1); EC 2.7.8.5
6. Water + PGP(i-12:0/i-21:0) => Phosphate + PG(i-12:0/i-21:0); catalysed by Phosphatidylglycerophosphatase and protein-tyrosine phosphatase 1 (PTPMT1)
7. CDP-DG(a-15:0/18:2(9Z,11Z)) + PG(i-12:0/i-21:0) => Cytidine monophosphate + CL(i-12:0/i-21:0/a-15:0/18:2(9Z,11Z)); catalysed by Cardiolipin synthase (CRLS1)

## Linked pathways
Glycolysis via Dihydroxyacetone phosphate

## Proteins
Phosphatidate cytidylyltransferase 2 (CDS2, O95674); Cardiolipin synthase (CRLS1, Q9UJA2); CDP-diacylglycerol--glycerol-3-phosphate 3-phosphatidyltransferase, mitochondrial (PGS1, Q32NB8); Glycerol-3-phosphate acyltransferase 1, mitochondrial (GPAM, Q9HCL2); Glycerol-3-phosphate dehydrogenase [NAD(+)], cytoplasmic (GPD1, P21695); Phosphatidylglycerophosphatase and protein-tyrosine phosphatase 1 (PTPMT1, Q8WUK0); 1-acyl-sn-glycerol-3-phosphate acyltransferase epsilon (AGPAT5, Q9NUQ2)

## Metabolites
CDP-DG(a-15:0/18:2(9Z,11Z)); CDP-DG(i-12:0/i-21:0); CL(i-12:0/i-21:0/a-15:0/18:2(9Z,11Z)); Coenzyme A; Cytidine monophosphate; Cytidine triphosphate; Dihydroxyacetone phosphate; Glycerol 3-phosphate; Hydrogen Ion; Isododecanoyl-CoA; Isoheneicosanoyl-CoA; LPA(i-12:0/0:0); NAD; NADH; PA(i-12:0/i-21:0); PG(i-12:0/i-21:0); PGP(i-12:0/i-21:0); Phosphate; Pyrophosphate; Water

## Summary
Cardiolipin (CL) is an important component of the inner mitochondrial membrane where it constitutes about 20% of the total lipid composition. It is essential for the optimal function of numerous enzymes that are involved in mitochondrial energy metabolism. (Wikipedia) Cardiolipin biosynthesis occurs mainly in the mitochondria, but there also exists an alternative synthesis route for CDP-diacylglycerol that takes place in the endoplasmic reticulum. This second route may supplement this pathway. All membrane-localized enzymes are coloured dark green in the image. First, dihydroxyacetone phosphate (or glycerone phosphate) from glycolysis is used by the cytosolic enzyme glycerol-3-phosphate dehydrogenase [NAD(+)] to synthesize sn-glycerol 3-phosphate. Second, the mitochondrial outer membrane enzyme glycerol-3-phosphate acyltransferase esterifies an acyl-group to the sn-1 position of sn-glycerol 3-phosphate to form 1-acyl-sn-glycerol 3-phosphate (lysophosphatidic acid or LPA). Third, the enzyme 1-acyl-sn-glycerol-3-phosphate acyltransferase converts LPA into phosphatidic acid (PA or 1,2-diacyl-sn-glycerol 3-phosphate) by esterifying an acyl-group to the sn-2 position of the glycerol backbone. PA is then transferred to the inner mitochondrial membrane to continue cardiolipin synthesis. Fourth, magnesium-dependent phosphatidate cytidylyltransferase catalyzes the conversion of PA into CDP-diacylglycerol. Fifth, CDP-diacylglycerol--glycerol-3-phosphate 3-phosphatidyltransferase synthesizes phosphatidylglycerophosphate (PGP). Sixth, phosphatidylglycerophosphatase and protein-tyrosine phosphatase dephosphorylates PGP to form phosphatidylglycerol (PG). Last, cardiolipin synthase catalyzes the synthesis of cardiolipin by transferring a phosphatidyl group from a second CDP-diacylglycerol to PG. It requires a divalent metal cation cofactor. Newly synthesized cardiolipins undergo remodeling, a process carried out by the enzyme tafazzin. A mutated tafazzin gene disrupts this post-synthetic remodeling and causes Barth syndrome (BTHS), an X-linked human disease (PMID: 16973164). BTHS patients seem to lack acyl specificity and consequently, many potential cardiolipin species can exist (PMID: 16226238).

## References
PMID 16678169, PMID 21173190, PMID 22409430, PMID 18238778, PMID 16460752, PMID 24549054, PMID 7772607, PMID 14702039, PMID 17974005